Path2Models BMID000000141801: One carbon pool by folate
Organism: Bordetella avium (strain 197N)
25 reactions and 23 genes.
The model assigns no subsystems; reactions are grouped by the KEGG pathway of their KEGG reaction, so a group may be only a fragment of its pathway. Arrows are two-way because the pipeline did not curate directions.

- (6R)-5,10-methylenetetrahydrofolate + dUMP ⇌ dTMP + dihydrofolate(2-) in the intracellular. 5,10-Methylenetetrahydrofolate:dUMP C-methyltransferase (EC 2.1.1.45), encoded by BAV0507 or MetaCyc_GCKI_517_MONOMER.
- H(+) + NADH(2-) + dihydrofolate(2-) ⇌ (6S)-5,6,7,8-tetrahydrofolate + NAD(+) in the intracellular. 5,6,7,8-tetrahydrofolate:NAD+ oxidoreductase (EC 1.5.1.3), encoded by BAV0506.
- H(+) + NADH(2-) + folate ⇌ dihydrofolate(2-) + NAD(+) in the intracellular. dihydrofolate:NAD+ oxidoreductase (EC 1.5.1.3), encoded by BAV0506.
- H(+) + dihydrofolate(2-) + NADPH ⇌ NADP(+) + (6S)-5,6,7,8-tetrahydrofolate in the intracellular. 5,6,7,8-tetrahydrofolate:NADP+ oxidoreductase (EC 1.5.1.3), encoded by BAV0506 or MetaCyc_GCKI_516_MONOMER.
- H(+) + NADPH + folate ⇌ dihydrofolate(2-) + NADP(+) in the intracellular. dihydrofolate:NADP+ oxidoreductase (EC 1.5.1.3), encoded by BAV0506.
- H(+) + (6R)-5,10-methylenetetrahydrofolate + NADPH ⇌ 5-methyltetrahydrofolate(2-) + NADP(+) in the intracellular. 5-methyltetrahydrofolate:NADP+ oxidoreductase (EC 1.5.1.20, 1.7.99.5), encoded by BAV0163.
- L-methionine zwitterion + (6S)-5,6,7,8-tetrahydrofolate ⇌ homocysteine zwitterion + 5-methyltetrahydrofolate(2-) in the intracellular. 5-Methyltetrahydrofolate:L-homocysteine S-methyltransferase (EC 2.1.1.13, 2.1.1.14), encoded by BAV3066 or BAV1594 or BAV2306 or MetaCyc_GCKI_3140_MONOMER.
- H(+) + NADH(2-) + (6R)-5,10-methylenetetrahydrofolate ⇌ 5-methyltetrahydrofolate(2-) + NAD(+) in the intracellular. 5-methyltetrahydrofolate:NAD+ oxidoreductase (EC 1.5.1.20), encoded by BAV0163 or MetaCyc_GCKI_167_MONOMER.
- 2 H(+) + 2 reduced ferredoxin + (6R)-5,10-methylenetetrahydrofolate ⇌ 2 oxidized ferredoxin + 5-methyltetrahydrofolate(2-) in the intracellular. 5-methyltetrahydrofolate:ferredoxin oxidoreductase (EC 1.5.7.1), encoded by BAV0163 or MetaCyc_GCKI_167_MONOMER.
- H(+) + 5-methyltetrahydrofolate(2-) + dimethyl sulfide ⇌ trimethylsulfonium + (6S)-5,6,7,8-tetrahydrofolate in the intracellular. Trimethylsulfonium:tetrahydrofolate N-methyltransferase (EC 2.1.1.19), no gene assigned.
- H(+) + N(2)-formyl-N(1)-(5-phospho-D-ribosyl)glycinamide(2-) + (6S)-5,6,7,8-tetrahydrofolate ⇌ 10-formyltetrahydrofolate(2-) + N(1)-(5-phospho-D-ribosyl)glycinamide(1-) in the intracellular. 10-Formyltetrahydrofolate:5'-phosphoribosylglycinamide formyltransferase (EC 2.1.2.2), encoded by BAV1413 or BAV3113 or BAV2776 or MetaCyc_GCKI_1437_MONOMER.
- 10-formyltetrahydrofolate(2-) + 5-amino-1-(5-phospho-D-ribosyl)imidazole-4-carboxamide(2-) ⇌ 5-formamido-1-(5-phospho-D-ribosyl)imidazole-4-carboxamide(2-) + (6S)-5,6,7,8-tetrahydrofolate in the intracellular. 10-Formyltetrahydrofolate:5'-phosphoribosyl-5-amino-4-imidazolecarboxamide formyltransferase (EC 2.1.2.3), encoded by BAV2776 or BAV1413 or BAV3113 or MetaCyc_GCKI_2841_MONOMER.
- (6R)-5,10-methylenetetrahydrofolate + H2O + glycine ⇌ L-serine + (6S)-5,6,7,8-tetrahydrofolate in the intracellular. 5,10-Methylenetetrahydrofolate:glycine hydroxymethyltransferase (EC 2.1.2.1), encoded by BAV2961 or BAV0491 or MetaCyc_GCKI_3035_MONOMER.
- NH4(+) + dihydrolipoylprotein + (6R)-5,10-methylenetetrahydrofolate ⇌ (6S)-5,6,7,8-tetrahydrofolate + S(8)-aminomethyldihydrolipoylprotein in the intracellular. S-aminomethyldihydrolipoylprotein:(6S)-tetrahydrofolate aminomethyltransferase (ammonia-forming) (EC 2.1.2.10), encoded by BAV0491 or BAV2961.
- H2O + 10-formyltetrahydrofolate(2-) ⇌ H(+) + formate + (6S)-5,6,7,8-tetrahydrofolate in the intracellular. 10-Formyltetrahydrofolate amidohydrolase (EC 3.5.1.10), encoded by BAV2820 or MetaCyc_GCKI_2884_MONOMER.
- ATP + formate + (6S)-5,6,7,8-tetrahydrofolate ⇌ 10-formyltetrahydrofolate(2-) + ADP + phosphate in the intracellular. Formate:tetrahydrofolate ligase (ADP-forming) (EC 3.5.4.9, 6.3.4.3), encoded by BAV1413 or BAV2776 or BAV3113 or MetaCyc_GCKI_1687_MONOMER.
- H2O + (6R)-5,10-methenyltetrahydrofolate ⇌ H(+) + 10-formyltetrahydrofolate(2-) in the intracellular. 5,10-Methenyltetrahydrofolate 5-hydrolase (decyclizing) (EC 3.5.4.9, 6.3.4.3), encoded by BAV1660 or MetaCyc_GCKI_1687_MONOMER.
- (6S)-5,6,7,8-tetrahydrofolate + N-formylmethionyl-tRNA(fMet) ⇌ 10-formyltetrahydrofolate(2-) + Met-tRNA(Met) in the intracellular. 10-Formyltetrahydrofolate:L-methionyl-tRNA N-formyltransferase (EC 2.1.2.9), encoded by BAV0203.
- H2O + N(1)-(5-phospho-D-ribosyl)glycinamide(1-) + (6R)-5,10-methenyltetrahydrofolate ⇌ 2 H(+) + N(2)-formyl-N(1)-(5-phospho-D-ribosyl)glycinamide(2-) + (6S)-5,6,7,8-tetrahydrofolate in the intracellular. R04326 (EC 2.1.2.2), encoded by BAV1413 or BAV3113.
- 2 H(+) + 2 NADH(2-) + folate ⇌ (6S)-5,6,7,8-tetrahydrofolate + 2 NAD(+) in the intracellular. 5,6,7,8-tetrahydrofolate:NAD+ oxidoreductase (EC 1.5.1.3), encoded by BAV0506.
- (6R)-5,10-methylenetetrahydrofolate + NAD(+) ⇌ NADH(2-) + (6R)-5,10-methenyltetrahydrofolate in the intracellular. 5,10-methylenetetrahydrofolate:NAD+ oxidoreductase (EC 1.5.1.15, 1.5.1.5), encoded by BAV1660 or MetaCyc_GCKI_1687_MONOMER.
- (6R)-5,10-methylenetetrahydrofolate + NADP(+) ⇌ (6R)-5,10-methenyltetrahydrofolate + NADPH in the intracellular. 5,10-methylenetetrahydrofolate:NADP+ oxidoreductase (EC 1.5.1.5), encoded by BAV1660 or MetaCyc_GCKI_1687_MONOMER.
- H2O + (6R)-5,10-methenyltetrahydrofolate ⇌ H(+) + 5-Formyltetrahydrofolate in the intracellular. S-Aminomethyldihydrolipoylprotein:(6S)-tetrahydrofolate aminomethyltransferase (ammonia-forming) (EC 2.1.2.10), encoded by BAV0491.
- 2 H(+) + 2 NADPH + folate ⇌ 2 NADP(+) + (6S)-5,6,7,8-tetrahydrofolate in the intracellular. 5,6,7,8-tetrahydrofolate:NADP+ oxidoreductase (EC 1.5.1.3), encoded by BAV0506.
- D-alanine zwitterion + (6R)-5,10-methylenetetrahydrofolate + H2O ⇌ 2-methylserine zwitterion + (6S)-5,6,7,8-tetrahydrofolate in the intracellular. 5,10-Methylenetetrahydrofolate:D-alanine 2-hydroxymethyltransferase (EC 2.1.2.7), encoded by BAV0491 or BAV2961.